Cardiolipin Biosynthesis CL(13:0/i-15:0/17:0/i-17:0) (SMP0197771)

Organism: Homo sapiens
Category: Metabolic

Description:
Cardiolipin (CL) is an important component of the inner mitochondrial membrane where it constitutes about 20% of the total lipid composition. It is essential for the optimal function of numerous enzymes that are involved in mitochondrial energy metabolism (Wikipedia). Cardiolipin biosynthesis occurs mainly in the mitochondria, but there also exists an alternative synthesis route for CDP-diacylglycerol that takes place in the endoplasmic reticulum. This second route may supplement this pathway. All membrane-localized enzymes are coloured dark green in the image. First, dihydroxyacetone phosphate (or glycerone phosphate) from glycolysis is used by the cytosolic enzyme glycerol-3-phosphate dehydrogenase [NAD(+)] to synthesize sn-glycerol 3-phosphate. Second, the mitochondrial outer membrane enzyme glycerol-3-phosphate acyltransferase esterifies an acyl-group to the sn-1 position of sn-glycerol 3-phosphate to form 1-acyl-sn-glycerol 3-phosphate (lysophosphatidic acid or LPA). Third, the enzyme 1-acyl-sn-glycerol-3-phosphate acyltransferase converts LPA into phosphatidic acid (PA or 1,2-diacyl-sn-glycerol 3-phosphate) by esterifying an acyl-group to the sn-2 position of the glycerol backbone. PA is then transferred to the inner mitochondrial membrane to continue cardiolipin synthesis. Fourth, magnesium-dependent phosphatidate cytidylyltransferase catalyzes the conversion of PA into CDP-diacylglycerol. Fifth, CDP-diacylglycerol--glycerol-3-phosphate 3-phosphatidyltransferase synthesizes phosphatidylglycerophosphate (PGP). Sixth, phosphatidylglycerophosphatase and protein-tyrosine phosphatase dephosphorylates PGP to form phosphatidylglycerol (PG). Last, cardiolipin synthase catalyzes the synthesis of cardiolipin by transferring a phosphatidyl group from a second CDP-diacylglycerol to PG. It requires a divalent metal cation cofactor.

References:
PMID 16678169, PMID 21173190, PMID 22409430, PMID 16460752, PMID 24549054, PMID 7772607, PMID 14702039, PMID 17974005